One subsystem of 1795.26 (emmamglass/ProbioticsAndWomensHealth), a genome-scale metabolic model of Mycolicibacterium neoaurum: 43 reactions and 83 genes.
The model file names no subsystems; reactions are grouped by the subsystem or pathway that their identifiers have in BiGG, VMH, KEGG or MetaCyc, so a group may be only a fragment of its pathway.
The model names genes by KEGG entries, such as sna:Snas_4980. These are probably homologs, not this organism's own genes.

reaction | equation | compartment | EC | gene rule | PMID
(3R)-3-Hydroxypalmitoyl-[acyl-carrier-protein]:NADP+ oxidoreductase | NADP + R-3-hydroxypalmitoyl-acyl-carrierprotein- + 2 H+ ⇌ NADPH + 3-oxohexadecanoyl-acp | cytosol | 1.1.1.100, 2.3.1.85, 2.3.1.86 | sna:Snas_4980 or myn:MyAD_19470 or dgi:Desgi_2798 or mauu:NCTC10437_04370 or myn:MyAD_23380 or pyg:AWM70_19180 or myn:MyAD_21020 or dwd:DSCW_59070 or mgro:FZ046_06910 or myn:MyAD_03480 or mgro:FZ046_08265 or myv:G155_01920 or mjd:JDM601_3595 or myn:MyAD_02420 or fls:GLV81_03355 or myn:MyAD_03285 or ndk:I601_0570 or bfx:BC359_14715 or masz:C9I28_09535 or mkn:MKAN_15770 or myn:MyAD_02950 or myn:MyAD_16220 or myn:MyAD_11625 or rhod:AOT96_05900 or nhl:Nhal_3411 or asr:WL1483_2769 or myn:MyAD_09905 or asd:AS9A_3620 or bsd:BLASA_4409 or pko:PKOR_18575 or mll:B1R94_11975 or rul:UC8_13170 or rfa:A3L23_00443 or amn:RAM_07280 or amd:AMED_4941 or myn:MyAD_04640 or hoh:Hoch_5651 or myn:MyAD_24150 or zpr:ZPR_2616 or gph:GEMMAAP_10890 | -
3-oxoacyl-[acyl-carrier-protein] synthase | Myristoyl-ACP + Malonyl-acyl-carrierprotein- ⇌ ACP + CO2 + 3-oxohexadecanoyl-acp | cytosol | 2.3.1.179, 2.3.1.180, 2.3.1.41 | myn:MyAD_19470 or mtj:J112_20430 or asd:AS9A_3620 or src:M271_39565 or msm:MSMEG_1204 | -
Acetoacetyl-[Acyl-Carrier Protein] Synthase | Acetyl-ACP + Malonyl-acyl-carrierprotein- ⇌ CO2 + Acetoacetyl-ACP + ACP | cytosol | 2.3.1.179, 2.3.1.180, 2.3.1.41 | myn:MyAD_19470 or mtj:J112_20430 or asd:AS9A_3620 or src:M271_39565 or msm:MSMEG_1204 | -
(3R)-3-Hydroxybutanoyl-[acyl-carrier protein]:NADP+ oxidoreductase | (R)-3-Hydroxybutanoyl-[acyl-carrier protein] + NADP ⇌ Acetoacetyl-ACP + NADPH | cytosol | 1.1.1.100, 2.3.1.85, 2.3.1.86 | sna:Snas_4980 or myn:MyAD_19470 or dgi:Desgi_2798 or mauu:NCTC10437_04370 or myn:MyAD_23380 or pyg:AWM70_19180 or myn:MyAD_21020 or dwd:DSCW_59070 or mgro:FZ046_06910 or myn:MyAD_03480 or mgro:FZ046_08265 or myv:G155_01920 or mjd:JDM601_3595 or myn:MyAD_02420 or fls:GLV81_03355 or myn:MyAD_03285 or ndk:I601_0570 or bfx:BC359_14715 or masz:C9I28_09535 or mkn:MKAN_15770 or myn:MyAD_02950 or myn:MyAD_16220 or myn:MyAD_11625 or rhod:AOT96_05900 or nhl:Nhal_3411 or asr:WL1483_2769 or myn:MyAD_09905 or asd:AS9A_3620 or bsd:BLASA_4409 or pko:PKOR_18575 or mll:B1R94_11975 or rul:UC8_13170 or rfa:A3L23_00443 or amn:RAM_07280 or amd:AMED_4941 or myn:MyAD_04640 or hoh:Hoch_5651 or myn:MyAD_24150 or zpr:ZPR_2616 or gph:GEMMAAP_10890 | -
3-Oxoacyl-[Acyl-Carrier-Protein] Synthase Homolog | hexadecanoyl-acp + H+ + Malonyl-acyl-carrierprotein- ⇌ 3-Oxostearoyl-[acp] + CO2 + ACP | cytosol | 2.3.1.-, 2.3.1.179, 2.3.1.41 | myn:MyAD_19470 or mtj:J112_20430 or asd:AS9A_3620 or src:M271_39565 or msm:MSMEG_1204 | -
Beta-Ketoacyl-Acp Synthetase | Dodecanoyl-ACP + Malonyl-acyl-carrierprotein- ⇌ CO2 + 3-oxotetradecanoyl-acp + ACP | cytosol | 2.3.1.179, 2.3.1.180, 2.3.1.41 | myn:MyAD_19470 or mtj:J112_20430 or asd:AS9A_3620 or src:M271_39565 or msm:MSMEG_1204 | -
3-Oxo-Meristoyl-[Acyl-Carrier Protein] Reductase | HMA + NADP ⇌ 3-oxotetradecanoyl-acp + NADPH | cytosol | 1.1.1.100, 2.3.1.85, 2.3.1.86 | sna:Snas_4980 or myn:MyAD_19470 or dgi:Desgi_2798 or mauu:NCTC10437_04370 or myn:MyAD_23380 or pyg:AWM70_19180 or myn:MyAD_21020 or dwd:DSCW_59070 or mgro:FZ046_06910 or myn:MyAD_03480 or mgro:FZ046_08265 or myv:G155_01920 or mjd:JDM601_3595 or myn:MyAD_02420 or fls:GLV81_03355 or myn:MyAD_03285 or ndk:I601_0570 or bfx:BC359_14715 or masz:C9I28_09535 or mkn:MKAN_15770 or myn:MyAD_02950 or myn:MyAD_16220 or myn:MyAD_11625 or rhod:AOT96_05900 or nhl:Nhal_3411 or asr:WL1483_2769 or myn:MyAD_09905 or asd:AS9A_3620 or bsd:BLASA_4409 or pko:PKOR_18575 or mll:B1R94_11975 or rul:UC8_13170 or rfa:A3L23_00443 or amn:RAM_07280 or amd:AMED_4941 or myn:MyAD_04640 or hoh:Hoch_5651 or myn:MyAD_24150 or zpr:ZPR_2616 or gph:GEMMAAP_10890 | -
3-oxo-dodecanoyl-[acyl-carrier protein] synthase | Decanoyl-ACP + Malonyl-acyl-carrierprotein- ⇌ CO2 + 3-oxododecanoyl-acp + ACP | cytosol | 2.3.1.179, 2.3.1.180, 2.3.1.41 | myn:MyAD_19470 or mtj:J112_20430 or asd:AS9A_3620 or src:M271_39565 or msm:MSMEG_1204 | -
3-Oxo-Dodecanoyl-[Acyl-Carrier Protein] Reductase | D-3-Hydroxydodecanoyl-[acp] + NADP ⇌ 3-oxododecanoyl-acp + NADPH | cytosol | 1.1.1.100, 2.3.1.85, 2.3.1.86 | sna:Snas_4980 or myn:MyAD_19470 or dgi:Desgi_2798 or mauu:NCTC10437_04370 or myn:MyAD_23380 or pyg:AWM70_19180 or myn:MyAD_21020 or dwd:DSCW_59070 or mgro:FZ046_06910 or myn:MyAD_03480 or mgro:FZ046_08265 or myv:G155_01920 or mjd:JDM601_3595 or myn:MyAD_02420 or fls:GLV81_03355 or myn:MyAD_03285 or ndk:I601_0570 or bfx:BC359_14715 or masz:C9I28_09535 or mkn:MKAN_15770 or myn:MyAD_02950 or myn:MyAD_16220 or myn:MyAD_11625 or rhod:AOT96_05900 or nhl:Nhal_3411 or asr:WL1483_2769 or myn:MyAD_09905 or asd:AS9A_3620 or bsd:BLASA_4409 or pko:PKOR_18575 or mll:B1R94_11975 or rul:UC8_13170 or rfa:A3L23_00443 or amn:RAM_07280 or amd:AMED_4941 or myn:MyAD_04640 or hoh:Hoch_5651 or myn:MyAD_24150 or zpr:ZPR_2616 or gph:GEMMAAP_10890 | -
FabD | H+ + Malonyl-CoA + ACP ⇌ CoA + Malonyl-acyl-carrierprotein- | cytosol | 2.3.1.39, 2.3.1.85, 2.3.1.86 | myn:MyAD_19470 or myn:MyAD_17940 or asd:AS9A_3620 | -
3-oxo-decanoyl-[acyl-carrier protein] synthase | Octanoyl-ACP + Malonyl-acyl-carrierprotein- ⇌ CO2 + 3-oxodecanoyl-acp + ACP | cytosol | 2.3.1.179, 2.3.1.180, 2.3.1.41 | myn:MyAD_19470 or mtj:J112_20430 or asd:AS9A_3620 or src:M271_39565 or msm:MSMEG_1204 | -
(3R)-3-Hydroxydecanoyl-[acyl-carrier-protein]:NADP+ oxidoreductase | (R)-3-Hydroxydecanoyl-[acyl-carrier protein] + NADP ⇌ 3-oxodecanoyl-acp + NADPH + H+ | cytosol | 1.1.1.100, 2.3.1.85, 2.3.1.86 | sna:Snas_4980 or myn:MyAD_19470 or dgi:Desgi_2798 or mauu:NCTC10437_04370 or myn:MyAD_23380 or pyg:AWM70_19180 or myn:MyAD_21020 or dwd:DSCW_59070 or mgro:FZ046_06910 or myn:MyAD_03480 or mgro:FZ046_08265 or myv:G155_01920 or mjd:JDM601_3595 or myn:MyAD_02420 or fls:GLV81_03355 or myn:MyAD_03285 or ndk:I601_0570 or bfx:BC359_14715 or masz:C9I28_09535 or mkn:MKAN_15770 or myn:MyAD_02950 or myn:MyAD_16220 or myn:MyAD_11625 or rhod:AOT96_05900 or nhl:Nhal_3411 or asr:WL1483_2769 or myn:MyAD_09905 or asd:AS9A_3620 or bsd:BLASA_4409 or pko:PKOR_18575 or mll:B1R94_11975 or rul:UC8_13170 or rfa:A3L23_00443 or amn:RAM_07280 or amd:AMED_4941 or myn:MyAD_04640 or hoh:Hoch_5651 or myn:MyAD_24150 or zpr:ZPR_2616 or gph:GEMMAAP_10890 | -
3-oxoacyl-[acyl-carrier-protein] synthase III, beta-ketoacyl-ACP synthase III / 3-ketoacyl-acyl carrier protein synthase III (KAS III) | Acetyl-CoA + ACP ⇌ CoA + Acetyl-ACP | cytosol | 2.3.1.179, 2.3.1.180, 2.3.1.38 | myn:MyAD_19470 or asd:AS9A_3620 | -
3-oxo-hexanoyl-[acyl-carrier protein] synthase | Butyryl-ACP + Malonyl-acyl-carrierprotein- ⇌ CO2 + 3-Oxohexanoyl-[acp] + ACP | cytosol | 2.3.1.179, 2.3.1.180, 2.3.1.41 | myn:MyAD_19470 or mtj:J112_20430 or asd:AS9A_3620 or src:M271_39565 or msm:MSMEG_1204 | -
3-Hydroxyhexanoyl-[Acyl-Carrier Protein] Reductase | D-3-Hydroxyhexanoyl-[acp] + NADP ⇌ 3-Oxohexanoyl-[acp] + NADPH | cytosol | 1.1.1.100, 2.3.1.85, 2.3.1.86 | sna:Snas_4980 or myn:MyAD_19470 or dgi:Desgi_2798 or mauu:NCTC10437_04370 or myn:MyAD_23380 or pyg:AWM70_19180 or myn:MyAD_21020 or dwd:DSCW_59070 or mgro:FZ046_06910 or myn:MyAD_03480 or mgro:FZ046_08265 or myv:G155_01920 or mjd:JDM601_3595 or myn:MyAD_02420 or fls:GLV81_03355 or myn:MyAD_03285 or ndk:I601_0570 or bfx:BC359_14715 or masz:C9I28_09535 or mkn:MKAN_15770 or myn:MyAD_02950 or myn:MyAD_16220 or myn:MyAD_11625 or rhod:AOT96_05900 or nhl:Nhal_3411 or asr:WL1483_2769 or myn:MyAD_09905 or asd:AS9A_3620 or bsd:BLASA_4409 or pko:PKOR_18575 or mll:B1R94_11975 or rul:UC8_13170 or rfa:A3L23_00443 or amn:RAM_07280 or amd:AMED_4941 or myn:MyAD_04640 or hoh:Hoch_5651 or myn:MyAD_24150 or zpr:ZPR_2616 or gph:GEMMAAP_10890 | -
3-oxo-octanoyl-[acyl-carrier protein] synthase | H+ + Hexanoyl-ACP + Malonyl-acyl-carrierprotein- ⇌ CO2 + 3-oxooctanoyl-acp + ACP | cytosol | 2.3.1.179, 2.3.1.180, 2.3.1.41 | myn:MyAD_19470 or mtj:J112_20430 or asd:AS9A_3620 or src:M271_39565 or msm:MSMEG_1204 | -
(3R)-3-Hydroxyoctanoyl-[acyl-carrier-protein]:NADP+ oxidoreductase | (R)-3-Hydroxyoctanoyl-[acyl-carrier protein] + NADP ⇌ 3-oxooctanoyl-acp + NADPH + H+ | cytosol | 1.1.1.100, 2.3.1.85, 2.3.1.86 | sna:Snas_4980 or myn:MyAD_19470 or dgi:Desgi_2798 or mauu:NCTC10437_04370 or myn:MyAD_23380 or pyg:AWM70_19180 or myn:MyAD_21020 or dwd:DSCW_59070 or mgro:FZ046_06910 or myn:MyAD_03480 or mgro:FZ046_08265 or myv:G155_01920 or mjd:JDM601_3595 or myn:MyAD_02420 or fls:GLV81_03355 or myn:MyAD_03285 or ndk:I601_0570 or bfx:BC359_14715 or masz:C9I28_09535 or mkn:MKAN_15770 or myn:MyAD_02950 or myn:MyAD_16220 or myn:MyAD_11625 or rhod:AOT96_05900 or nhl:Nhal_3411 or asr:WL1483_2769 or myn:MyAD_09905 or asd:AS9A_3620 or bsd:BLASA_4409 or pko:PKOR_18575 or mll:B1R94_11975 or rul:UC8_13170 or rfa:A3L23_00443 or amn:RAM_07280 or amd:AMED_4941 or myn:MyAD_04640 or hoh:Hoch_5651 or myn:MyAD_24150 or zpr:ZPR_2616 or gph:GEMMAAP_10890 | -
Fatty-Acyl-Acp Hydrolase (N-C8:0) | H2O + Octanoyl-ACP ⇌ octanoate + H+ + ACP | cytosol | 3.1.2.-, 3.1.2.14 | dat:HRM2_18760 or xau:Xaut_1005 | -
Fatty-Acyl-Acp Hydrolase (N-C10:0) | H2O + Decanoyl-ACP ⇌ Decanoate + H+ + ACP | cytosol | 3.1.2.-, 3.1.2.14 | dat:HRM2_18760 or xau:Xaut_1005 | -
3.1.2.21-RXN | H2O + Dodecanoyl-ACP ⇌ ddca + H+ + ACP | cytosol | 3.1.2.14, 3.1.2.21 | dat:HRM2_18760 or xau:Xaut_1005 | -
Fatty-Acid Synthase | (R)-3-Hydroxyoctanoyl-[acyl-carrier protein] ⇌ (2E)-Octenoyl-[acp] + H2O | cytosol | 2.3.1.85, 2.3.1.86, 4.2.1.58 | myn:MyAD_19470 or asd:AS9A_3620 | -
Trans Oct-2-Enoyl-[Acp] Reductase | Octanoyl-ACP + NAD ⇌ NADH + H+ + (2E)-Octenoyl-[acp] | cytosol | 1.3.1.9, 2.3.1.86 | myn:MyAD_19470 or asd:AS9A_3620 or aab:A4R43_12615 | -
Enoyl-[Acyl-Carrier-Protein] Reductase (Nadph) (N-C8:0) | NADPH + H+ + (2E)-Octenoyl-[acp] ⇌ NADP + Octanoyl-ACP | cytosol | 1.3.1.10, 1.3.1.39, 2.3.1.85 | aab:A4R43_12615 | -
Fatty-Acid Synthase | HMA ⇌ (2E)-Tetradecenoyl-[acp] + H2O | cytosol | 2.3.1.85, 2.3.1.86, 4.2.1.59 | myn:MyAD_19470 or asd:AS9A_3620 | -
C-acyltransferase(decarboxylating, oxoacyl- and enoyl-reducing) | NAD + Myristoyl-ACP ⇌ NADH + 2 H+ + (2E)-Tetradecenoyl-[acp] | cytosol | 1.3.1.9, 2.3.1.86 | myn:MyAD_19470 or asd:AS9A_3620 or aab:A4R43_12615 | -
C-acyltransferase(decarboxylating, oxoacyl- and enoyl-reducing and | NADP + Myristoyl-ACP ⇌ NADPH + 2 H+ + (2E)-Tetradecenoyl-[acp] | cytosol | 1.3.1.10, 2.3.1.85 | aab:A4R43_12615 | -
Fatty-Acid Synthase | D-3-Hydroxyhexanoyl-[acp] ⇌ H2O + (2E)-Hexenoyl-[acp] | cytosol | 2.3.1.85, 2.3.1.86, 4.2.1.58 | myn:MyAD_19470 or asd:AS9A_3620 | -
Trans Hex-2-Enoyl-[Acp]-Reductase | Hexanoyl-ACP + NAD ⇌ (2E)-Hexenoyl-[acp] + NADH + H+ | cytosol | 1.3.1.9, 2.3.1.86 | myn:MyAD_19470 or asd:AS9A_3620 or aab:A4R43_12615 | -
Enoyl-[Acyl-Carrier-Protein] Reductase (Nadph) (N-C6:0) | NADPH + H+ + (2E)-Hexenoyl-[acp] ⇌ NADP + Hexanoyl-ACP | cytosol | 1.3.1.10, 1.3.1.39, 2.3.1.85 | aab:A4R43_12615 | -
Fatty-Acid Synthase | 2 H+ + R-3-hydroxypalmitoyl-acyl-carrierprotein- ⇌ H2O + (2E)-Hexadecenoyl-[acp] | cytosol | 2.3.1.85, 2.3.1.86, 4.2.1.61 | myn:MyAD_19470 or asd:AS9A_3620 | -
2enoyl-acp reductase (c16:0) | NAD + hexadecanoyl-acp ⇌ (2E)-Hexadecenoyl-[acp] + NADH + H+ | cytosol | 1.3.1.9, 2.3.1.86 | myn:MyAD_19470 or asd:AS9A_3620 or aab:A4R43_12615 | -
Hexadecanoyl-[Acyl-Carrier Protein:Malonyl-Coa | NADPH + H+ + (2E)-Hexadecenoyl-[acp] ⇌ NADP + hexadecanoyl-acp | cytosol | 1.3.1.10, 2.3.1.85 | aab:A4R43_12615 | -
Fatty-Acid Synthase | (R)-3-Hydroxydecanoyl-[acyl-carrier protein] ⇌ H2O + H+ + (2E)-Decenoyl-[acp] | cytosol | 2.3.1.85, 2.3.1.86, 4.2.1.58 | myn:MyAD_19470 or asd:AS9A_3620 | -
2enoyl-acp reductase (c10:0) | Decanoyl-ACP + NAD ⇌ (2E)-Decenoyl-[acp] + NADH + 2 H+ | cytosol | 1.3.1.9, 2.3.1.86 | myn:MyAD_19470 or asd:AS9A_3620 or aab:A4R43_12615 | -
Enoyl-[Acyl-Carrier-Protein] Reductase (Nadph) (N-C10:0) | NADPH + 2 H+ + (2E)-Decenoyl-[acp] ⇌ NADP + Decanoyl-ACP | cytosol | 1.3.1.10, 2.3.1.85 | aab:A4R43_12615 | -
Crotonoyl-[Acyl-Carrier-Protein] Hydratase | (R)-3-Hydroxybutanoyl-[acyl-carrier protein] ⇌ H2O + But-2-enoyl-[acyl-carrier protein] | cytosol | 4.2.1.58 | myn:MyAD_19470 or asd:AS9A_3620 | -
2enoyl-acp reductase (c4:0) | Butyryl-ACP + NAD ⇌ But-2-enoyl-[acyl-carrier protein] + NADH + 2 H+ | cytosol | 1.3.1.9, 2.3.1.86 | myn:MyAD_19470 or asd:AS9A_3620 or aab:A4R43_12615 | -
Enoyl-[Acyl-Carrier-Protein] Reductase (Nadph) (N-C4:0) | NADPH + 2 H+ + But-2-enoyl-[acyl-carrier protein] ⇌ NADP + Butyryl-ACP | cytosol | 1.3.1.10 | aab:A4R43_12615 | -
Fatty-Acid Synthase | D-3-Hydroxydodecanoyl-[acp] ⇌ H2O + (2E)-Dodecenoyl-[acp] | cytosol | 2.3.1.85, 2.3.1.86, 4.2.1.58 | myn:MyAD_19470 or asd:AS9A_3620 | -
Trans Dodec-2-Enoyl-[Acp] Reductase | Dodecanoyl-ACP + NAD ⇌ (2E)-Dodecenoyl-[acp] + NADH + 2 H+ | cytosol | 1.3.1.9, 2.3.1.86 | myn:MyAD_19470 or asd:AS9A_3620 or aab:A4R43_12615 | -
Enoyl-[Acyl-Carrier-Protein] Reductase (Nadph) (N-C12:0) | NADPH + 2 H+ + (2E)-Dodecenoyl-[acp] ⇌ NADP + Dodecanoyl-ACP | cytosol | 1.3.1.10, 1.3.1.39, 2.3.1.85 | aab:A4R43_12615 | -
Acyl-Coenzyme A Ligase | Palmitate + ATP + CoA → PPi + AMP + H+ + Palmitoyl-CoA | cytosol | 6.2.1.3 | rrs:RoseRS_2094 or ccup:BKK81_06375 or gru:GCWB2_01290 or myn:MyAD_16090 or mshg:MSG_00411 or asoc:CB4_02826 or bmet:BMMGA3_02465 or myn:MyAD_02760 or kal:KALB_7823 or rme:Rmet_2525 or myv:G155_01870 or fre:Franean1_2941 or eyy:EGYY_03190 or mpa:MAP_3601 or aoi:AORI_6599 or dps:DP0555 or dku:Desku_2930 or nno:NONO_c38320 or mca:MCA1006 or atm:ANT_28660 or cgl:NCgl0279 or now:GBF35_33515 or reb:XU06_31855 or rca:Rcas_1775 or ati:AL072_21300 or pset:THL1_3625 or rpa:RPA0464 or amq:AMETH_4397 or myn:MyAD_04765 or halm:FCF25_08255 or myn:MyAD_17560 | -
ACCOACr | ATP + Acetyl-CoA + H2CO3 → ADP + Phosphate + H+ + Malonyl-CoA | cytosol | 6.4.1.2 | myn:MyAD_19350 or lfr:LC40_0226 or myn:MyAD_17960 or myn:MyAD_08085 or myn:MyAD_08465 | -

Subsystem: Fatty acid biosynthesis